Starch and sucrose metabolism in an organism or community that the file does not name
Subsystem of SRR9206196.asm1 (Gibbons-Lab/2021_microbiome_course_data), a genome-scale metabolic model of an organism or community that the file does not name. It holds 10 reactions and 11 genes.
The model file names no subsystems; reactions are grouped by the subsystem or pathway that their identifiers have in BiGG, VMH, KEGG or MetaCyc, so a group may be only a fragment of its pathway.

- Cellobiose + H2O <=> 2 D-Glucose in the cytosol. Beta-glucosidase (EC 3.2.1.21, 3.2.1.74), encoded by k141_251_255 or k141_317_68.
- H2O + Maltose 6'-phosphate <=> D-Glucose 6-phosphate + D-Glucose in the cytosol. Maltose 6  phosphate glucosidase (EC 3.2.1.122), no gene assigned.
- ATP + Cellobiose + H2O => ADP + D-Glucose 6-phosphate + D-Glucose + H+ in the cytosol. Beta-glucoside kinase, encoded by k141_251_118.
- ATP + Maltose <=> ADP + H+ + Alpha-maltose 1-phosphate in the cytosol. RXN-12960, encoded by k141_88_12.
- 2 Alpha-maltose 1-phosphate => Glycogen 4 units linear glucan + 2 Phosphate in the cytosol. Maltosyltransferase  4 units specific, no gene assigned.
- Glycogen 4 units linear glucan => Branching glycogen 4 units in the cytosol. 1 4 alpha glucan branching enzyme  glyg4n   bglyg4n, no gene assigned.
- Branching glycogen 4 units => Glycogen 4 units linear glucan in the cytosol. Glycogen debranching enzyme  bglyg4n   glyg4n, encoded by k141_271_425.
- Branching glycogen 4 units + H2O => Maltotetraose in the cytosol. Isoamylase, encoded by k141_271_425.
- H2O + Maltose => 2 D-Glucose in the cytosol. Alpha glucosidase (EC 3.2.1.20), encoded by k141_181_184 or k141_271_138 or k141_88_10 or k141_88_11 or k141_88_12 or k141_88_20.
- Maltose + Phosphate => H2O + Maltose 6'-phosphate in the cytosol. MNXR86162, encoded by k141_321_43.